One subsystem of AGORA2 Clostridioides difficile QCD 66c26, a genome-scale metabolic model of Clostridioides difficile QCD 66c26, version 2.01: 9 reactions and 18 genes.

1. Carbamoyl-Phosphate Synthase (Glutamine-Hydrolysing), EC 6.3.5.5
   2 ATP + L-glutamine + Water + Bicarbonate → 2 ADP + Carbamoyl phosphate + L-glutamate + 2 proton + hydrogenphosphate  (cytosol)
   Genes: 455631.3.1743_1.peg or 455631.3.1744_1.peg or 455631.3.1745_4.peg or 455631.3.1746_1.peg or 455631.3.1747_1.peg or 455631.3.1748_4.peg
   Rhea 18636; KEGG R00575; MetaNetX MNXR96485

2. aspartate carbamoyltransferase, EC 2.1.3.2
   L-aspartate + Carbamoyl phosphate → N-Carbamoyl-L-aspartate + proton + hydrogenphosphate  (cytosol)
   Genes: 455631.3.2055_5.peg
   Rhea 20016; KEGG R01397; MetaNetX MNXR96080

3. Dihydroorotase, EC 3.5.2.3
   (S)-dihydroorotate + Water ⇌ N-Carbamoyl-L-aspartate + proton  (cytosol)
   Genes: 455631.3.3310_6.peg
   Rhea 24299; KEGG R01993; MetaNetX MNXR97428

4. Orotidine-5-phosphate pyrophosphate phosphoribosyltransferase, EC 2.4.2.10
   Orotate + 5-Phospho-alpha-D-ribose 1-diphosphate → Orotidine 5-phosphate + Diphosphate  (cytosol)
   Genes: 455631.3.2058_13.peg
   MetaNetX MNXR69599

5. Orotidine-5-Phosphate Decarboxylase, EC 4.1.1.23
   proton + Orotidine 5-phosphate → Carbon dioxide + UMP  (cytosol)
   Genes: 455631.3.1749_14.peg
   Rhea 11599; KEGG R00965; MetaNetX MNXR102190

6. Uridine Kinase (ATP:Uridine), EC 2.7.1.213, 2.7.1.48
   ATP + Uridine → ADP + proton + UMP  (cytosol)
   Genes: QAC_RS0202855
   KEGG R00964; MetaNetX MNXR105162

7. uridine kinase (GTP:Uridine), EC 2.7.1.48
   GTP + Uridine → GDP + proton + UMP  (cytosol)
   Genes: QAC_RS0202855
   KEGG R00968; MetaNetX MNXR105163

8. uridine kinase (ITP:Uridine), EC 2.7.1.48
   ITP(3-) + Uridine → proton + IDP(3-) + UMP  (cytosol)
   Genes: QAC_RS0202855
   KEGG R00970; MetaNetX MNXR105164

9. yUMP synthetase, EC 4.2.1.70
   alpha-D-Ribose 5-phosphate + uracil ⇌ Water + Pseudouridine 5-phosphate  (cytosol)
   Genes: (QAC_RS0206390 and (QAC_RS0209220 or QAC_RS0200845)) or (QAC_RS0202275 and QAC_RS0213105 and unknown gene and (QAC_RS0210340 or WP_009890007.1) and unknown genes
   MetaNetX MNXR70083

Subsystem: Pyrimidine synthesis